# Metabolic pathways - Escherichia coli LY180 (part 8 of 9)
KEGG pathway ecol01100
Organism: Escherichia coli LY180 (Prokaryotes > Bacteria > Enterobacteria > Escherichia)
The steps and any description are KEGG's general ones. This genome's genes are matched to them by orthology.

[Further reactions]
2-(alpha-D-Mannosyl)-3-phosphoglycerate <=> 2-O-(alpha-D-Mannosyl)-D-glycerate. 2-(alpha-D-Mannosyl)-3-phosphoglycerate + H2O <=> 2-O-(alpha-D-Mannosyl)-D-glycerate + Orthophosphate (R05790, EC 3.1.3.70). Catalysed by mannosyl-3-phosphoglycerate phosphatase: LY180_10135.
L-Galactonate <=> D-Tagaturonate. L-Galactonate + NAD+ <=> D-Tagaturonate + NADH + H+ (R12146, EC 1.1.1.414). Catalysed by L-galactonate 5-dehydrogenase: LY180_22865.
L-Alanine <=> D-Alanine (R00401, EC 5.1.1.1). Catalysed by alanine racemase: LY180_06045, alr (LY180_21290).
Formate <=> CO2. Formate + NAD+ <=> H+ + CO2 + NADH (R00519, EC 1.17.1.9). Catalysed by formate dehydrogenase major subunit: LY180_20200, LY180_20205; formate dehydrogenase iron-sulfur subunit: LY180_20195; formate dehydrogenase subunit gamma: LY180_20190.
Formyl-CoA <=> Oxalyl-CoA. Oxalyl-CoA <=> Formyl-CoA + CO2 (R01908, EC 4.1.1.8). Catalysed by oxalyl-CoA decarboxylase: LY180_12225, LY180_12235.
Formyl-CoA + Oxalate <=> Oxalyl-CoA + Formate. Formyl-CoA + Oxalate <=> Formate + Oxalyl-CoA (R07290, EC 2.8.3.16). Catalysed by formyl-CoA transferase: LY180_12240.
L-Arginine <=> D-Arginine (R00567, EC 5.1.1.10). Catalysed by amino-acid racemase: LY180_14580.
Indole <=> L-Tryptophan. L-Tryptophan + H2O <=> Indole + Pyruvate + Ammonia (R00673, EC 4.1.99.1). Catalysed by tryptophanase: tnaA (LY180_19205).
Indole <=> L-Tryptophan. L-Serine + Indole <=> L-Tryptophan + H2O (R00674, EC 4.2.1.20). Catalysed by tryptophan synthase alpha chain: LY180_06405; tryptophan synthase beta chain: LY180_06410.
3-Dehydroshikimate <=> Shikimate. Shikimate + NAD+ <=> 3-Dehydroshikimate + NADH + H+ (R06847, EC 1.1.1.282). Catalysed by quinate/shikimate dehydrogenase: LY180_08815.
Pyridoxal phosphate <=> Pyridoxamine phosphate. Pyridoxamine phosphate + H2O + Oxygen <=> Pyridoxal phosphate + Ammonia + Hydrogen peroxide (R00277, EC 1.4.3.5). Catalysed by pyridoxamine 5'-phosphate oxidase: LY180_08545.
Pyridoxamine phosphate <=> Pyridoxamine. ATP + Pyridoxamine <=> ADP + Pyridoxamine phosphate (R02493, EC 2.7.1.35). Catalysed by pyridoxine kinase: LY180_08535, pdxK.
D-Glucono-1,5-lactone <=> D-Glucose. D-Glucose + Ubiquinone <=> D-Glucono-1,5-lactone + Ubiquinol (R06620, EC 1.1.5.2). Catalysed by quinoprotein glucose dehydrogenase: LY180_00600.
D-Gluconic acid <=> 6-Phospho-D-gluconate. ATP + D-Gluconic acid <=> ADP + 6-Phospho-D-gluconate (R01737, EC 2.7.1.12). Catalysed by gluconokinase: gntK (LY180_17635), gntK (LY180_22405).
2-Dehydro-3-deoxy-D-gluconate <=> (4S)-4,6-Dihydroxy-2,5-dioxohexanoate. 2-Dehydro-3-deoxy-D-gluconate + NAD+ <=> (4S)-4,6-Dihydroxy-2,5-dioxohexanoate + NADH + H+ (R01542, EC 1.1.1.127). Catalysed by 2-dehydro-3-deoxy-D-gluconate 5-dehydrogenase: LY180_14590.
Thiamine <=> Thiamin monophosphate. ATP + Thiamine <=> ADP + Thiamin monophosphate (R02134, EC 2.7.1.89). Catalysed by thiamine kinase: thiK (LY180_05735).
Thymine <=> Thymidine. Thymidine + Orthophosphate <=> Thymine + 2-Deoxy-D-ribose 1-phosphate (R01570, EC 2.4.2.2, 2.4.2.4). Catalysed by thymidine phosphorylase: LY180_23000; purine/pyrimidine-nucleoside phosphorylase: LY180_02280.
Thymidine <=> dTMP. ATP + Thymidine <=> ADP + dTMP (R01567, EC 2.7.1.21). Catalysed by thymidine kinase: LY180_06295.
dTTP <=> dTMP. dTTP + H2O <=> dTMP + Diphosphate (R11323, EC 3.6.1.9, 3.6.1.-). Catalysed by nucleoside triphosphate diphosphatase: mazG; nucleoside triphosphate pyrophosphatase: LY180_16735.
dTMP <=> Thymine. dTMP + H2O <=> Thymine + 2-Deoxy-D-ribose 1-phosphate (R12956, EC 3.2.2.10). Catalysed by pyrimidine/purine-5'-nucleotide nucleosidase: LY180_14205.
Thymidine <=> dTMP. dTMP + H2O <=> Thymidine + Orthophosphate (R01569, EC 3.1.3.5, 3.1.3.89, 3.1.3.-). Catalysed by 5'-nucleotidase: LY180_22430; 5'-nucleotidase: LY180_03605; 5'/3'-nucleotidase: surE; 5'-deoxynucleotidase: LY180_11870; pyrimidine 5'-nucleotidase: LY180_22950; 5'-nucleotidase / UDP-sugar diphosphatase: ushA.
7,8-Diaminononanoate <=> 8-Amino-7-(carboxyamino)nonanoate. 7,8-Diaminononanoate + CO2 <=> 8-Amino-7-(carboxyamino)nonanoate (R12933, EC 6.3.3.3). Catalysed by dethiobiotin synthetase: bioD.
3-Hydroxypimeloyl-CoA <=> 3-Oxopimeloyl-CoA. 3-Hydroxypimeloyl-CoA + NAD+ <=> 3-Oxopimeloyl-CoA + NADH + H+ (R05305, EC 1.1.1.35). Catalysed by 3-hydroxyacyl-CoA dehydrogenase / enoyl-CoA hydratase / 3-hydroxybutyryl-CoA epimerase: fadJ; 3-hydroxyacyl-CoA dehydrogenase / enoyl-CoA hydratase / 3-hydroxybutyryl-CoA epimerase / enoyl-CoA isomerase: fadB.
3-Oxopimeloyl-CoA <=> Glutaryl-CoA. 3-Oxopimeloyl-CoA + CoA <=> Glutaryl-CoA + Acetyl-CoA (R05586, EC 2.3.1.16). Catalysed by acetyl-CoA acyltransferase: fadI, fadA.
Biotin <=> Biotinyl-5'-AMP. ATP + Biotin <=> Diphosphate + Biotinyl-5'-AMP (R01074, EC 6.3.4.15). Catalysed by BirA family transcriptional regulator, biotin operon repressor / biotin---[acetyl-CoA-carboxylase] ligase: LY180_20845.
Biotinyl-5'-AMP <=> Holo-[carboxylase]. Biotinyl-5'-AMP + Apo-[carboxylase] <=> AMP + Holo-[carboxylase] (R05145, EC 6.3.4.15). Catalysed by BirA family transcriptional regulator, biotin operon repressor / biotin---[acetyl-CoA-carboxylase] ligase: LY180_20845.
Allantoate <=> (S)-Ureidoglycine. Allantoate + H2O <=> (S)-Ureidoglycine + Ammonia + CO2 (R02423, EC 3.5.3.9). Catalysed by allantoate deiminase: LY180_02910.
(S)-Ureidoglycine <=> (S)-Ureidoglycolate. (S)-Ureidoglycine + H2O <=> (S)-Ureidoglycolate + Ammonia (R05554, EC 3.5.3.26). Catalysed by (S)-ureidoglycine aminohydrolase: LY180_02905.
(S)-Ureidoglycolate <=> Urea. (S)-Ureidoglycolate <=> Glyoxylate + Urea (R00776, EC 4.3.2.3). Catalysed by ureidoglycolate lyase: LY180_02860.
HCO3- <=> CO2. HCO3- + H+ <=> CO2 + H2O (R10092, EC 4.2.1.1). Catalysed by carbonic anhydrase: LY180_00610, LY180_02085.
(S)-Ureidoglycolate <=> Oxalureate. (S)-Ureidoglycolate + NAD+ <=> Oxalureate + NADH + H+ (R02935, EC 1.1.1.350). Catalysed by ureidoglycolate dehydrogenase (NAD+): LY180_02915.
(S)-Ureidoglycolate <=> Oxalureate. (S)-Ureidoglycolate + NADP+ <=> Oxalureate + NADPH + H+ (R02936, EC 1.1.1.154). Catalysed by ureidoglycolate dehydrogenase (NAD+): LY180_02915.
Starch <=> Dextrin. Starch <=> Dextrin + Maltose (R02112, EC 3.2.1.1). Catalysed by alpha-amylase: LY180_10000, malS (LY180_18360).
Maltodextrin <=> Maltose. Maltodextrin + H2O <=> Maltose (R11262, EC 3.2.1.1). Catalysed by alpha-amylase: LY180_10000, malS.
Maltose <=> D-Glucose. Maltose + H2O <=> 2 D-Glucose (R00028, EC 3.2.1.20). Catalysed by alpha-glucosidase: LY180_02340.
Maltose <=> D-Glucose. Amylose + n D-Glucose <=> n Maltose (R05196, EC 2.4.1.25). Catalysed by 4-alpha-glucanotransferase: malQ.
Tetrahydrobiopterin <=> 7,8-Dihydrobiopterin. Tetrahydrobiopterin + NADP+ <=> 7,8-Dihydrobiopterin + NADPH + H+ (R11765, EC 1.5.1.3). Catalysed by dihydrofolate reductase: folA.
O-Acetyl-L-serine <=> S-Sulfo-L-cysteine. O-Acetyl-L-serine + Thiosulfate <=> S-Sulfo-L-cysteine + Acetate (R03132, EC 2.5.1.144). Catalysed by S-sulfo-L-cysteine synthase (O-acetyl-L-serine-dependent): cysM (LY180_12455).
Naringenin <=> Naringenin 7-O-beta-D-glucoside. Naringenin 7-O-beta-D-glucoside + H2O <=> Naringenin + beta-D-Glucose (R13081, EC 3.2.1.21). Catalysed by beta-glucosidase: LY180_11150.
N-Acetylneuraminate <=> N-Acetyl-D-mannosamine. N-Acetylneuraminate <=> N-Acetyl-D-mannosamine + Pyruvate (R01811, EC 4.1.3.3). Catalysed by N-acetylneuraminate lyase: LY180_16625.
Tyramine <=> 4-Hydroxyphenylacetaldehyde. Tyramine + H2O + Oxygen <=> 4-Hydroxyphenylacetaldehyde + Ammonia + Hydrogen peroxide (R02382, EC 1.4.3.21). Catalysed by primary-amine oxidase: tynA.
1,3-Diaminopropane <=> 3-Aminopropanal. 1,3-Diaminopropane + Oxygen + H2O <=> 3-Aminopropanal + Ammonia + Hydrogen peroxide (R03139, EC 1.4.3.21). Catalysed by primary-amine oxidase: tynA.
(S)-4-Hydroxymandelonitrile <=> Dhurrin. Dhurrin + H2O <=> (S)-4-Hydroxymandelonitrile + beta-D-Glucose (R10035, EC 3.2.1.21). Catalysed by beta-glucosidase: LY180_11150.
3-Dehydrosphinganine <=> Oxidized ceramide. 3-Dehydrosphinganine + Acyl-CoA <=> Oxidized ceramide + CoA (R13552, EC 2.3.1.-). Catalysed by bacterial ceramide synthase: LY180_15400.
Reduced FMN <=> FMN. Reduced FMN + NADP+ <=> FMN + NADPH + H+ (R05706, EC 1.5.1.38). Catalysed by FMN reductase: LY180_04925.
Reduced FMN <=> Prenylated FMNH2. Dimethylallyl phosphate + Reduced FMN <=> Prenylated FMNH2 + Orthophosphate (R11225, EC 2.5.1.129). Catalysed by flavin prenyltransferase: LY180_11975, LY180_13915.
2-Hydroxyhepta-2,4-dienedioate <=> 2,4-Dihydroxyhept-2-enedioate. 2-Hydroxyhepta-2,4-dienedioate + H2O <=> 2,4-Dihydroxyhept-2-enedioate (R06897, EC 4.2.1.-). Catalysed by 2-oxo-hept-3-ene-1,7-dioate hydratase: LY180_22820.
2-Oxohept-3-enedioate <=> 2,4-Dihydroxyhept-2-enedioate. 2-Oxohept-3-enedioate + H2O <=> 2,4-Dihydroxyhept-2-enedioate (R04132, EC 4.2.1.-). Catalysed by 2-oxo-hept-3-ene-1,7-dioate hydratase: LY180_22820.
L-Ribulose 5-phosphate <=> L-Ribulose. ATP + L-Ribulose <=> ADP + L-Ribulose 5-phosphate (R02439, EC 2.7.1.16). Catalysed by L-ribulokinase: LY180_00310.
S-(Hydroxymethyl)glutathione <=> S-Formylglutathione. S-(Hydroxymethyl)glutathione + NAD+ <=> S-Formylglutathione + NADH + H+ (R06983, EC 1.1.1.284). Catalysed by S-(hydroxymethyl)glutathione dehydrogenase / alcohol dehydrogenase: LY180_02170.
S-Formylglutathione <=> Formate. S-Formylglutathione + H2O <=> Formate + Glutathione (R00527, EC 3.1.2.12). Catalysed by S-formylglutathione hydrolase: LY180_02165, LY180_11260.
Trimethylamine <=> Trimethylamine N-oxide. Trimethylamine + 2 Ferricytochrome c + H2O <=> Trimethylamine N-oxide + 2 Ferrocytochrome c + 2 H+ (R02560, EC 1.7.2.3). Catalysed by trimethylamine-N-oxide reductase (cytochrome c): LY180_05225; trimethylamine-N-oxide reductase (cytochrome c): bisC (LY180_09745).
Molybdoenzyme molybdenum cofactor <=> Guanylyl molybdenum cofactor. Molybdoenzyme molybdenum cofactor + GTP <=> Guanylyl molybdenum cofactor + Diphosphate (R11581, EC 2.7.7.77). Catalysed by molybdenum cofactor guanylyltransferase: mobA (LY180_19975).
Molybdoenzyme molybdenum cofactor <=> Cytidylyl molybdenum cofactor. Molybdoenzyme molybdenum cofactor + CTP <=> Cytidylyl molybdenum cofactor + Diphosphate (R11582, EC 2.7.7.76). Catalysed by molybdenum cofactor cytidylyltransferase: LY180_14805.
Ureidoacrylate <=> Aminoacrylate. Ureidoacrylate + H2O <=> Aminoacrylate + Carbamate (R09980, EC 3.5.1.110). Catalysed by ureidoacrylate peracid hydrolase: LY180_05295.
Dopamine <=> 3,4-Dihydroxyphenylacetaldehyde. Dopamine + H2O + Oxygen <=> 3,4-Dihydroxyphenylacetaldehyde + Ammonia + Hydrogen peroxide (R04300, EC 1.4.3.21). Catalysed by primary-amine oxidase: tynA.
5-Oxoproline <=> L-Glutamate. ATP + 5-Oxoproline + 2 H2O <=> ADP + Orthophosphate + L-Glutamate (R00251, EC 3.5.2.9). Catalysed by 5-oxoprolinase (ATP-hydrolysing) subunit A: LY180_03770; 5-oxoprolinase (ATP-hydrolysing) subunit B: LY180_03760; 5-oxoprolinase (ATP-hydrolysing) subunit C: LY180_03765.
Propanoate <=> Propanoyl-CoA. ATP + Propanoate + CoA <=> AMP + Diphosphate + Propanoyl-CoA (R00925, EC 6.2.1.1, 6.2.1.17). Catalysed by acetyl-CoA synthetase: LY180_21370; propionyl-CoA synthetase: prpE (LY180_02065).
Propanoate <=> Propanoyl phosphate. ATP + Propanoate <=> ADP + Propanoyl phosphate (R01353, EC 2.7.2.15). Catalysed by propionate kinase: LY180_16090.
D-Galactosamine 6-phosphate <=> D-Tagatose 6-phosphate. D-Galactosamine 6-phosphate + H2O <=> D-Tagatose 6-phosphate + Ammonia (R08365, EC 3.5.99.-). Catalysed by D-galactosamine 6-phosphate deaminase/isomerase: LY180_16205.
D-Tagatose 6-phosphate <=> D-Tagatose 1,6-bisphosphate. D-Tagatose 6-phosphate + ATP <=> D-Tagatose 1,6-bisphosphate + ADP (R03236, EC 2.7.1.11). Catalysed by 6-phosphofructokinase 1: LY180_20535; 6-phosphofructokinase 2: LY180_08970.
D-Tagatose 1,6-bisphosphate <=> D-Glyceraldehyde 3-phosphate. D-Tagatose 1,6-bisphosphate <=> Glycerone phosphate + D-Glyceraldehyde 3-phosphate (R01069, EC 4.1.2.40). Catalysed by tagatose 1,6-diphosphate aldolase GatY/KbaY: gatY (LY180_10960), kbaY (LY180_16210); D-tagatose-1,6-bisphosphate aldolase subunit GatZ/KbaZ: LY180_10955, LY180_16175.
D-Tagatose 6-phosphate <=> D-Tagatose 1,6-bisphosphate. CTP + D-Tagatose 6-phosphate <=> CDP + D-Tagatose 1,6-bisphosphate (R03237, EC 2.7.1.11). Catalysed by 6-phosphofructokinase 1: LY180_20535; 6-phosphofructokinase 2: LY180_08970.
D-Tagatose 6-phosphate <=> D-Tagatose 1,6-bisphosphate. UTP + D-Tagatose 6-phosphate <=> UDP + D-Tagatose 1,6-bisphosphate (R03238, EC 2.7.1.11). Catalysed by 6-phosphofructokinase 1: LY180_20535; 6-phosphofructokinase 2: LY180_08970.
D-Tagatose 6-phosphate <=> D-Tagatose 1,6-bisphosphate. ITP + D-Tagatose 6-phosphate <=> IDP + D-Tagatose 1,6-bisphosphate (R03239, EC 2.7.1.11). Catalysed by 6-phosphofructokinase 1: LY180_20535; 6-phosphofructokinase 2: LY180_08970.
myo-Inositol 4-phosphate <=> myo-Inositol. myo-Inositol 4-phosphate + H2O <=> myo-Inositol + Orthophosphate (R01186, EC 3.1.3.25). Catalysed by myo-inositol-1(or 4)-monophosphatase: LY180_12985.
Glycerone <=> Glycerone phosphate. Phosphoenolpyruvate + Glycerone <=> Pyruvate + Glycerone phosphate (R01012, EC 2.7.1.121). Catalysed by phosphoenolpyruvate---glycerone phosphotransferase subunit DhaK: LY180_06095; phosphoenolpyruvate---glycerone phosphotransferase subunit DhaL: LY180_06090; phosphoenolpyruvate---glycerone phosphotransferase subunit DhaM: LY180_06085.
Glycerone <=> Glycerol. Glycerol + NAD+ <=> Glycerone + NADH + H+ (R01034, EC 1.1.1.6). Catalysed by glycerol dehydrogenase: gldA (LY180_20710).
4-Aminobutyraldehyde <=> 4-Aminobutanoate. 4-Aminobutyraldehyde + NAD+ + H2O <=> 4-Aminobutanoate + NADH + H+ (R02549, EC 1.2.1.19). Catalysed by aminobutyraldehyde dehydrogenase: LY180_07500.
N-Methylputrescine <=> 1-Methylpyrrolinium. N-Methylputrescine + Oxygen + H+ <=> 1-Methylpyrrolinium + Hydrogen peroxide + Ammonia (R04027, EC 1.4.3.21). Catalysed by primary-amine oxidase: tynA.
Putrescine <=> N-Acetylputrescine. Acetyl-CoA + Putrescine <=> CoA + N-Acetylputrescine (R01154, EC 2.3.1.57). Catalysed by diamine N-acetyltransferase: LY180_08250.
Putrescine <=> 4-Aminobutyraldehyde. Putrescine + 2-Oxoglutarate <=> 4-Aminobutyraldehyde + L-Glutamate (R01155, EC 2.6.1.82). Catalysed by putrescine aminotransferase: LY180_15860.
3,4-Dihydroxymandelaldehyde <=> 3,4-Dihydroxyphenylethyleneglycol. 3,4-Dihydroxyphenylethyleneglycol + NAD+ <=> 3,4-Dihydroxymandelaldehyde + NADH + H+ (R04880, EC 1.1.1.1). Catalysed by S-(hydroxymethyl)glutathione dehydrogenase / alcohol dehydrogenase: LY180_02170; alcohol dehydrogenase, propanol-preferring: adhP; alcohol dehydrogenase: LY180_18465, LY180_21030.
Creatinine <=> N-Methylhydantoin. Creatinine + H2O <=> N-Methylhydantoin + Ammonia (R02922, EC 3.5.4.21). Catalysed by cytosine/creatinine deaminase: LY180_02075.
L-Glutamate 5-semialdehyde <=> L-Glutamate. L-Glutamate 5-semialdehyde + NAD+ + H2O <=> L-Glutamate + NADH + H+ (R00245, EC 1.2.1.88). Catalysed by RHH-type transcriptional regulator, proline utilization regulon repressor / proline dehydrogenase / delta 1-pyrroline-5-carboxylate dehydrogenase: putA.
3'-Phosphoadenylyl sulfate <=> Adenylyl sulfate. 3'-Phosphoadenylyl sulfate + H2O <=> Adenylyl sulfate + Orthophosphate (R00508, EC 3.1.3.7). Catalysed by 3'(2'), 5'-bisphosphate nucleotidase: LY180_22145.
Galactitol <=> Galactitol 1-phosphate. Galactitol + Protein N(pi)-phospho-L-histidine <=> Galactitol 1-phosphate + Protein histidine (R05570, EC 2.7.1.200). Catalysed by galactitol PTS system EIIA component: LY180_10950; galactitol PTS system EIIB component: LY180_10945; galactitol PTS system EIIC component: gatC (LY180_10940).
Galactitol 1-phosphate <=> D-Tagatose 6-phosphate. Galactitol 1-phosphate + NAD+ <=> D-Tagatose 6-phosphate + NADH + H+ (R05571, EC 1.1.1.251). Catalysed by galactitol-1-phosphate 5-dehydrogenase: LY180_10935.
D-Galactose <=> D-Tagatose (R13545, EC 5.3.1.4). Catalysed by L-arabinose isomerase: LY180_00305.
Lactose <=> alpha-D-Glucose + D-Galactose. Lactose + H2O <=> alpha-D-Glucose + D-Galactose (R01678, EC 3.2.1.23). Catalysed by beta-galactosidase: lacZ (LY180_02110); evolved beta-galactosidase subunit alpha: ebgA (LY180_15875); evolved beta-galactosidase subunit beta: LY180_15880, ebgC (LY180_15885).
Raffinose <=> Sucrose. Raffinose + H2O <=> D-Galactose + Sucrose (R01103, EC 3.2.1.22). Catalysed by alpha-galactosidase: LY180_21635.
Raffinose <=> Melibiose. Raffinose + H2O <=> Melibiose + D-Fructose (R02410, EC 3.2.1.26). Catalysed by beta-fructofuranosidase: LY180_12170.
Melibiose <=> D-Glucose. Melibiose + H2O <=> D-Galactose + D-Glucose (R01101, EC 3.2.1.22). Catalysed by alpha-galactosidase: LY180_21635.
Stachyose <=> D-Gal alpha 1->6D-Gal alpha 1->6D-Glucose. Stachyose + H2O <=> D-Gal alpha 1->6D-Gal alpha 1->6D-Glucose + D-Fructose (R03635, EC 3.2.1.26). Catalysed by beta-fructofuranosidase: LY180_12170.
D-Gal alpha 1->6D-Gal alpha 1->6D-Glucose <=> D-Galactose. D-Gal alpha 1->6D-Gal alpha 1->6D-Glucose + H2O <=> D-Galactose + Melibiose (R05549, EC 3.2.1.22). Catalysed by alpha-galactosidase: LY180_21635.
Raffinose <=> Stachyose. Stachyose + H2O <=> Raffinose + D-Galactose (R03634, EC 3.2.1.22). Catalysed by alpha-galactosidase: LY180_21635.
sn-Glycerol 3-phosphate <=> Glycerone phosphate. sn-Glycerol 3-phosphate + NAD+ <=> Glycerone phosphate + NADH + H+ (R00842, EC 1.1.1.94). Catalysed by glycerol-3-phosphate dehydrogenase (NAD(P)+): LY180_18590.
sn-Glycerol 3-phosphate <=> Glycerone phosphate. sn-Glycerol 3-phosphate + NADP+ <=> Glycerone phosphate + NADPH + H+ (R00844, EC 1.1.1.94). Catalysed by glycerol-3-phosphate dehydrogenase (NAD(P)+): LY180_18590.
sn-Glycerol 3-phosphate <=> Glycerol. ATP + Glycerol <=> ADP + sn-Glycerol 3-phosphate (R00847, EC 2.7.1.30). Catalysed by glycerol kinase: glpK (LY180_20590).
sn-Glycerol 3-phosphate <=> Glycerone phosphate. sn-Glycerol 3-phosphate + FAD <=> Glycerone phosphate + FADH2 (R00848, EC 1.1.5.3). Catalysed by glycerol-3-phosphate dehydrogenase: glpA (LY180_11655), glpD (LY180_17565); glycerol-3-phosphate dehydrogenase subunit C: glpC (LY180_11665).
sn-Glycerol 3-phosphate <=> 1-Acyl-sn-glycerol 3-phosphate. Acyl phosphate + sn-Glycerol 3-phosphate <=> 1-Acyl-sn-glycerol 3-phosphate + Orthophosphate (R12241, EC 2.3.1.275). Catalysed by acyl phosphate:glycerol-3-phosphate acyltransferase: LY180_15790.
1,2-Diacyl-sn-glycerol <=> Phosphatidate. ATP + 1,2-Diacyl-sn-glycerol <=> ADP + Phosphatidate (R02240, EC 2.7.1.107). Catalysed by diacylglycerol kinase (ATP): LY180_21235.
N-Acetyl-D-glucosamine 6-phosphate <=> D-Glucosamine 6-phosphate. N-Acetyl-D-glucosamine 6-phosphate + H2O <=> D-Glucosamine 6-phosphate + Acetate (R02059, EC 3.5.1.25). Catalysed by N-acetylglucosamine-6-phosphate deacetylase: nagA (LY180_03615).
N-Acetyl-D-glucosamine 6-phosphate <=> N-Acetyl-D-mannosamine 6-phosphate (R02087, EC 5.1.3.9). Catalysed by N-acylglucosamine-6-phosphate 2-epimerase: LY180_16615.
N-Acetyl-D-glucosamine 6-phosphate <=> N-Acetylmuramic acid 6-phosphate. (R)-Lactate + N-Acetyl-D-glucosamine 6-phosphate <=> N-Acetylmuramic acid 6-phosphate + H2O (R08555, EC 4.2.1.126). Catalysed by N-acetylmuramic acid 6-phosphate etherase: murQ (LY180_12490).
Ethylene glycol <=> Glycolaldehyde. Ethylene glycol + NAD+ <=> Glycolaldehyde + NADH + H+ (R01781, EC 1.1.1.77). Catalysed by lactaldehyde reductase: LY180_14225.
Phytic acid <=> Inositol 1,2,3,5,6-pentakisphosphate. Phytic acid + H2O <=> Inositol 1,2,3,5,6-pentakisphosphate + Orthophosphate (R03372, EC 3.1.3.26). Catalysed by 4-phytase / acid phosphatase: LY180_05140.
Lactosylceramide <=> Globotriaosylceramide. H2O + Globotriaosylceramide <=> D-Galactose + Lactosylceramide (R05961, EC 3.2.1.22). Catalysed by alpha-galactosidase: LY180_21635.
5-Dehydro-4-deoxy-D-glucuronate <=> (4S)-4,6-Dihydroxy-2,5-dioxohexanoate (R04383, EC 5.3.1.17). Catalysed by 4-deoxy-L-threo-5-hexosulose-uronate ketol-isomerase: LY180_14595.
Ethanolamine <=> Acetaldehyde. Ethanolamine <=> Acetaldehyde + Ammonia (R00749, EC 4.3.1.7). Catalysed by ethanolamine ammonia-lyase large subunit: LY180_12555; ethanolamine ammonia-lyase small subunit: LY180_12550; ethanolamine utilization protein EutA: eutA (LY180_12560).
CDP-diacylglycerol <=> Phosphatidylglycerophosphate. CDP-diacylglycerol + sn-Glycerol 3-phosphate <=> CMP + Phosphatidylglycerophosphate (R01801, EC 2.7.8.5). Catalysed by CDP-diacylglycerol---glycerol-3-phosphate 3-phosphatidyltransferase: LY180_09925.
Cardiolipin <=> Phosphatidylglycerol. 2 Phosphatidylglycerol <=> Cardiolipin + Glycerol (R07390, EC 2.7.8.-). Catalysed by cardiolipin synthase A/B: LY180_04150, cls (LY180_06350).
Cardiolipin <=> Phosphatidylglycerol. Phosphatidylglycerol + Phosphatidylethanolamine <=> Cardiolipin + Ethanolamine (R11062, EC 2.7.8.-). Catalysed by cardiolipin synthase C: LY180_05430.
D-Glucose 6-phosphate <=> D-Glucose. ATP + D-Glucose <=> ADP + D-Glucose 6-phosphate (R00299, EC 2.7.1.2). Catalysed by glucokinase: glk.
D-Glucose 6-phosphate <=> D-Fructose 6-phosphate (R00771, EC 5.3.1.9). Catalysed by glucose-6-phosphate isomerase: pgi.
Lactosylceramide <=> Glucosylceramide. Lactosylceramide + H2O <=> Glucosylceramide + D-Galactose (R03355, EC 3.2.1.23). Catalysed by beta-galactosidase: lacZ.
Glutathione <=> Cys-Gly. Glutathione + H2O <=> Cys-Gly + L-Glutamate (R00494, EC 3.4.19.13). Catalysed by gamma-glutamyltranspeptidase / glutathione hydrolase: ggt (LY180_17675).
Cys-Gly <=> Glycine + L-Cysteine. Cys-Gly + H2O <=> L-Cysteine + Glycine (R00899, EC 3.4.11.2, 3.4.13.-). Catalysed by aminopeptidase N: pepN (LY180_04900); dipeptidase D: LY180_01750.
Glutathione <=> (5-L-Glutamyl)-L-amino acid. Glutathione + L-Amino acid <=> Cys-Gly + (5-L-Glutamyl)-L-amino acid (R01262, EC 2.3.2.2). Catalysed by gamma-glutamyltranspeptidase / glutathione hydrolase: ggt.
Glutathione <=> R-S-Glutathione. RX + Glutathione <=> Halide + R-S-Glutathione (R03522, EC 2.5.1.18). Catalysed by glutathione S-transferase: LY180_04415, LY180_08530, LY180_11925.
R-S-Glutathione <=> R-S-Cysteinylglycine. R-S-Glutathione + H2O <=> R-S-Cysteinylglycine + L-Glutamate (R03916, EC 2.3.2.2). Catalysed by gamma-glutamyltranspeptidase / glutathione hydrolase: ggt.
R-S-Cysteinylglycine <=> S-Substituted L-cysteine. R-S-Cysteinylglycine + H2O <=> S-Substituted L-cysteine + Glycine (R04951, EC 3.4.11.2, 3.4.13.-). Catalysed by aminopeptidase N: pepN; dipeptidase D: LY180_01750.
Glutathione disulfide <=> Glutathione. 2 Glutathione + NADP+ <=> Glutathione disulfide + NADPH + H+ (R00115, EC 1.8.1.7). Catalysed by glutathione reductase (NADPH): LY180_17930.
Glutathione disulfide <=> Glutathione. Hydrogen peroxide + 2 Glutathione <=> Glutathione disulfide + 2 H2O (R00274, EC 1.11.1.9). Catalysed by glutathione peroxidase: btuE (LY180_08900).
L-Fucose <=> L-Fuculose (R03163, EC 5.3.1.25, 5.3.1.3). Catalysed by L-fucose/D-arabinose isomerase: fucI (LY180_14240).
L-Fuculose <=> L-Fuculose 1-phosphate. ATP + L-Fuculose <=> ADP + L-Fuculose 1-phosphate (R03241, EC 2.7.1.51). Catalysed by L-fuculokinase: LY180_14245.
L-Fuculose 1-phosphate <=> Glycerone phosphate. L-Fuculose 1-phosphate <=> Glycerone phosphate + (S)-Lactaldehyde (R02262, EC 4.1.2.17). Catalysed by L-fuculose-phosphate aldolase: LY180_14230.
(R)-Malate <=> Pyruvate. (R)-Malate + NAD+ <=> Pyruvate + CO2 + NADH + H+ (R00215, EC 1.1.1.83). Catalysed by tartrate dehydrogenase/decarboxylase / D-malate dehydrogenase: LY180_09375.
(R,R)-Tartaric acid <=> Oxaloacetate. (R,R)-Tartaric acid <=> Oxaloacetate + H2O (R00339, EC 4.2.1.32). Catalysed by L(+)-tartrate dehydratase alpha subunit: LY180_15800; L(+)-tartrate dehydratase beta subunit: LY180_15805.
4-Hydroxy-2-oxoglutarate <=> Glyoxylate. 4-Hydroxy-2-oxoglutarate <=> Pyruvate + Glyoxylate (R00470, EC 4.1.3.42). Catalysed by 2-dehydro-3-deoxyphosphogluconate aldolase / (4S)-4-hydroxy-2-oxoglutarate aldolase: LY180_09625.
L-Asparagine <=> L-Aspartate. ATP + L-Aspartate + Ammonia <=> AMP + Diphosphate + L-Asparagine (R00483, EC 6.3.1.1). Catalysed by aspartate--ammonia ligase: LY180_19415.
L-Asparagine <=> L-Aspartate. L-Asparagine + H2O <=> L-Aspartate + Ammonia (R00485, EC 3.5.1.1). Catalysed by L-asparaginase: ansA (LY180_09200), ansB (LY180_15240); L-asparaginase / beta-aspartyl-peptidase: LY180_04365.
L-Asparagine <=> L-Aspartate. ATP + L-Aspartate + L-Glutamine + H2O <=> AMP + Diphosphate + L-Asparagine + L-Glutamate (R00578, EC 6.3.5.4). Catalysed by asparagine synthase (glutamine-hydrolysing): asnB (LY180_03600).
ITP <=> IDP. ITP + H2O <=> IDP + Orthophosphate (R00719, EC 3.6.1.73). Catalysed by inosine/xanthosine triphosphatase: yjjX (LY180_23060).
ITP <=> IMP. ITP + H2O <=> IMP + Diphosphate (R00720, EC 3.6.1.66). Catalysed by XTP/dITP diphosphohydrolase: LY180_15225; nucleoside triphosphate diphosphatase: mazG.
ITP <=> IDP. ATP + IDP <=> ADP + ITP (R00722, EC 2.7.4.6). Catalysed by nucleoside-diphosphate kinase: LY180_12910.
Ethanol <=> Acetaldehyde. Ethanol + NADP+ <=> Acetaldehyde + NADPH + H+ (R00746, EC 1.1.1.2). Catalysed by alcohol/geraniol dehydrogenase (NADP+): LY180_22410; alcohol dehydrogenase (NADP+): LY180_02025.
Ethanol <=> Acetaldehyde. Ethanol + NAD+ <=> Acetaldehyde + NADH + H+ (R00754, EC 1.1.1.1). Catalysed by S-(hydroxymethyl)glutathione dehydrogenase / alcohol dehydrogenase: LY180_02170; alcohol dehydrogenase: LY180_12570; alcohol dehydrogenase, propanol-preferring: adhP; alcohol dehydrogenase: LY180_18465, LY180_21030.
2-(alpha-Hydroxyethyl)thiamine diphosphate <=> Acetaldehyde. Acetaldehyde + Thiamin diphosphate <=> 2-(alpha-Hydroxyethyl)thiamine diphosphate (R00755, EC 4.1.1.1). Catalysed by pyruvate decarboxylase: LY180_21020.
D-Sorbitol <=> D-Fructose. D-Sorbitol + NAD+ <=> D-Fructose + NADH + H+ (R00875, EC 1.1.1.14). Catalysed by L-iditol 2-dehydrogenase: LY180_09235.
ADP-ribose <=> D-Ribose 5-phosphate. ADP-ribose + H2O <=> AMP + D-Ribose 5-phosphate (R01054, EC 3.6.1.13, 3.6.1.-). Catalysed by ADP-ribose diphosphatase: nudF (LY180_15675); ADP compounds hydrolase: nudE (LY180_17415).
Butanal <=> Butanoyl-CoA. Butanal + CoA + NAD+ <=> Butanoyl-CoA + NADH + H+ (R01172, EC 1.2.1.10). Catalysed by acetaldehyde dehydrogenase: LY180_02145.
2-Oxosuccinamate <=> Oxaloacetate. 2-Oxosuccinamate + H2O <=> Oxaloacetate + Ammonia (R00348, EC 3.5.1.3). Catalysed by omega-amidase: LY180_01190.
Phenyllactate <=> Phenylpyruvate. Phenyllactate + NAD+ <=> Phenylpyruvate + NADH + H+ (R01370, EC 1.1.1.237). Catalysed by hydroxycarboxylate dehydrogenase B: LY180_04220.
Phenyllactate <=> Phenylpyruvate. Phenyllactate + NADP+ <=> Phenylpyruvate + NADPH + H+ (R01371, EC 1.1.1.237). Catalysed by hydroxycarboxylate dehydrogenase B: LY180_04220.
Acyl-[acyl-carrier protein] <=> trans-2,3-Dehydroacyl-[acyl-carrier protein]. Acyl-[acyl-carrier protein] + NADP+ <=> trans-2,3-Dehydroacyl-[acyl-carrier protein] + NADPH + H+ (R01404, EC 1.3.1.10). Catalysed by enoyl-[acyl-carrier protein] reductase I: LY180_06560.
5-Methylcytosine <=> Thymine. 5-Methylcytosine + H2O <=> Thymine + Ammonia (R01411, EC 3.5.4.1). Catalysed by cytosine/creatinine deaminase: LY180_02075.
D-Xylose <=> D-Xylulose (R01432, EC 5.3.1.5). Catalysed by xylose isomerase: LY180_18330.
Cob(I)alamin <=> Cobamide coenzyme. ATP + Cob(I)alamin <=> Triphosphate + Cobamide coenzyme (R01492, EC 2.5.1.154, 2.5.1.17). Catalysed by ethanolamine utilization cobalamin adenosyltransferase: LY180_12600; cob(I)alamin adenosyltransferase: LY180_06445.
Deoxycytidine <=> dCMP. dCMP + H2O <=> Deoxycytidine + Orthophosphate (R01664, EC 3.1.3.5, 3.1.3.89, 3.1.3.-). Catalysed by 5'-nucleotidase: LY180_22430; 5'-nucleotidase: LY180_03605; 5'/3'-nucleotidase: surE; 5'-deoxynucleotidase: LY180_11870; pyrimidine 5'-nucleotidase: LY180_22950; 5'-nucleotidase / UDP-sugar diphosphatase: ushA.
Butanoic acid <=> Butanoyl-CoA. Butanoyl-CoA + Acetate <=> Butanoic acid + Acetyl-CoA (R01179, EC 2.8.3.8). Catalysed by acetate CoA-transferase: LY180_08825.
Pyridoxal <=> Pyridoxine. Pyridoxine + NADP+ <=> Pyridoxal + NADPH + H+ (R01708, EC 1.1.1.65). Catalysed by pyridoxine 4-dehydrogenase: LY180_07325.
Pyridoxal <=> Pyridoxamine. Pyridoxamine + H2O + Oxygen <=> Pyridoxal + Ammonia + Hydrogen peroxide (R01710, EC 1.4.3.5). Catalysed by pyridoxamine 5'-phosphate oxidase: LY180_08545.
Pyridoxal <=> Pyridoxine. Pyridoxine + Oxygen <=> Pyridoxal + Hydrogen peroxide (R01711, EC 1.4.3.5). Catalysed by pyridoxamine 5'-phosphate oxidase: LY180_08545.
(R)-S-Lactoylglutathione <=> (R)-Lactate. (R)-S-Lactoylglutathione + H2O <=> Glutathione + (R)-Lactate (R01736, EC 3.1.2.6). Catalysed by hydroxyacylglutathione hydrolase: LY180_01035, LY180_04865.
O-Acetyl-L-homoserine <=> L-Homoserine. Acetyl-CoA + L-Homoserine <=> CoA + O-Acetyl-L-homoserine (R01776, EC 2.3.1.31). Catalysed by homoserine O-succinyltransferase/O-acetyltransferase: LY180_21055.
Quinate <=> 3-Dehydroquinate. Quinate + NAD+ <=> 3-Dehydroquinate + NADH + H+ (R01872, EC 1.1.1.282). Catalysed by quinate/shikimate dehydrogenase: LY180_08815.
Glutathionylspermidine <=> Spermidine + Glutathione. ATP + Glutathione + Spermidine <=> ADP + Orthophosphate + Glutathionylspermidine (R01917, EC 6.3.1.8). Catalysed by glutathionylspermidine amidase/synthetase: LY180_15470.
Glutathionylspermidine <=> Spermidine + Glutathione. Glutathionylspermidine + H2O <=> Glutathione + Spermidine (R01918, EC 3.5.1.78). Catalysed by glutathionylspermidine amidase/synthetase: LY180_15470.
O-Acetyl-L-homoserine <=> L-Homocysteine. O-Acetyl-L-homoserine + Thiosulfate + Thioredoxin + H+ <=> L-Homocysteine + Sulfite + Thioredoxin disulfide + Acetate (R02026). Catalysed by cystathionine gamma-synthase: LY180_20670.
Mannitol <=> D-Mannitol 1-phosphate. D-Mannitol 1-phosphate + H2O <=> Mannitol + Orthophosphate (R02167, EC 3.1.3.22). Catalysed by mannitol-1-/sugar-/sorbitol-6-phosphatase: LY180_11880; mannitol-1-/sugar-/sorbitol-6-/2-deoxyglucose-6-phosphatase: LY180_08990.
D-Mannitol 1-phosphate <=> D-Fructose 6-phosphate. D-Mannitol 1-phosphate + NAD+ <=> D-Fructose 6-phosphate + NADH + H+ (R00758, EC 1.1.1.17). Catalysed by mannitol-1-phosphate 5-dehydrogenase: LY180_18530.
Propane-1,2-diol <=> (S)-Lactaldehyde. Propane-1,2-diol + NAD+ <=> (S)-Lactaldehyde + NADH + H+ (R02257, EC 1.1.1.77). Catalysed by lactaldehyde reductase: LY180_14225.
